Lactobacillus rhamnosus strain Lrh23 (Tjmoutinho/Lactobacillus): Geraniol degradation
Organism: Lacticaseibacillus rhamnosus
3 reactions and 1 gene.
The model file names no subsystems; reactions are grouped by the subsystem or pathway that their identifiers have in BiGG, VMH, KEGG or MetaCyc, so a group may be only a fragment of its pathway.

- H2O + NAD + Geranial <-> NADH + 2 H+ + Geranic acid in the cytosol. rxn07875 (EC 1.2.1.-, 1.2.1.86), encoded by 47715_._143_._peg_._852.
- H2O + NAD + (R)-(+)-Citronellal <-> NADH + 2 H+ + Citronellate in the cytosol. rxn07876 (EC 1.2.1.-), encoded by 47715_._143_._peg_._852.
- H2O + NAD + (S)-(-)-Citronellal <-> NADH + 2 H+ + Citronellate in the cytosol. rxn07885 (EC 1.2.1.-), encoded by 47715_._143_._peg_._852.